Sulfur cycle - Sporosarcina oncorhynchi
KEGG pathway sow01320
Organism: Sporosarcina oncorhynchi (Prokaryotes > Bacteria > Bacilli > Sporosarcina)
Derived from the reference map by orthology, which does not show that the pathway is active here.
Class: Pathway map

[Reactions]
* Sulfate => Adenylyl sulfate. ATP + Sulfate <=> Diphosphate + Adenylyl sulfate (R00529, EC 2.7.7.4). Catalysed by sulfate adenylyltransferase: QWT69_12725, QWT69_12735.
* Thiosulfate => Tetrathionate. 2 Thiosulfate + 2 Ferricytochrome c <=> Tetrathionate + 2 Ferrocytochrome c (R00029, EC 1.8.2.2). Catalysed by thiosulfate dehydrogenase: QWT69_00920.
* Hydrogen sulfide => L-Cysteine. O-Acetyl-L-serine + Hydrogen sulfide <=> L-Cysteine + Acetate (R00897, EC 2.5.1.47). Catalysed by cysteine synthase: cysK (QWT69_00500).

[Modules complete in this genome]
* Cysteine biosynthesis, serine => cysteine (M00021)
